Glycerophospholipid metabolism in Pseudomonas putida KT2440
Subsystem of SI3_iJN1411final_flux_w_rhamnolipid_biosynthesis (liaochen1988/Source_code_for_Pseudomonas_Metabolomics_Paper), a genome-scale metabolic model of Pseudomonas putida KT2440. It holds 144 reactions and 22 genes.
The model file names no subsystems; reactions are grouped by the subsystem or pathway that their identifiers have in BiGG, VMH, KEGG or MetaCyc, so a group may be only a fragment of its pathway.

reaction | equation | compartment | EC | gene rule | PMID
2 acyl acyl carrier protein glycerophospho glycerol acyltransferase n C160 | 2 Acyl sn glycero 3 phosphoglycerol n C160 + Palmitoyl ACP n C160ACP → acyl carrier protein + Phosphatidylglycerol dihexadecanoyl n C160 | cytosol | 2.3.1.40 | PP_1700 | -
2 acyl acyl carrier protein glycerophospho glycerol acyltransferase n C160 | 2 Acyl sn glycero 3 phosphoglycerol n C161 + cis hexadec 9 enoyl acyl carrier protein n C161 → acyl carrier protein + Phosphatidylglycerol dihexadec 9 enoyl n C161 | cytosol | 2.3.1.40 | PP_1700 | -
cyclopropane fatty acid synthase Phosphatidylglycerol n C160 | 2 S Adenosyl L methionine + Phosphatidylglycerol dihexadec 9 enoyl n C161 → 2 S Adenosyl L homocysteine + cyclopropane phosphatidylglycerol dihexadec 9 10 cyclo anoyl n C160 cyclo + 2 H | cytosol | 2.1.1.79 | PP_2734 | -
2 acyl acyl carrier protein glycerophospho glycerol acyltransferase n C160 | 2 Acyl sn glycero 3 phosphoglycerol n C180 + Octadecanoyl ACP n C180ACP → acyl carrier protein + Phosphatidylglycerol dioctadecanoyl n C180 | cytosol | 2.3.1.40 | PP_1700 | -
2 acyl acyl carrier protein glycerophospho glycerol acyltransferase n C160 | 2 Acyl sn glycero 3 phosphoglycerol n C181 + cis octadec 11 enoyl acyl carrier protein n C181 → acyl carrier protein + Phosphatidylglycerol dioctadec 11 enoyl n C181 | cytosol | 2.3.1.40 | PP_1700 | -
cyclopropane fatty acid synthase Phosphatidylglycerol n C180 | 2 S Adenosyl L methionine + Phosphatidylglycerol dioctadec 11 enoyl n C181 → 2 S Adenosyl L homocysteine + cyclopropane phosphatidylglycerol dioctadec 11 12 cyclo anoyl n C180 cyclo + 2 H | cytosol | 2.1.1.79 | PP_2734 | -
2 acyl acyl carrier protein glycerophospho glycerol acyltransferase n C160 | 2 Acyl sn glycero 3 phosphoethanolamine n C160 + Palmitoyl ACP n C160ACP → acyl carrier protein + phosphatidylethanolamine dihexadecanoyl n C160 | cytosol | 2.3.1.40 | PP_1700 | -
2 acyl acyl carrier protein glycerophospho glycerol acyltransferase n C160 | 2 Acyl sn glycero 3 phosphoethanolamine n C161 + cis hexadec 9 enoyl acyl carrier protein n C161 → acyl carrier protein + phosphatidylethanolamine dihexadec 9enoyl n C161 | cytosol | 2.3.1.40 | PP_1700 | -
cyclopropane fatty acid synthase Phosphatidylethanolamine n C160 | 2 S Adenosyl L methionine + phosphatidylethanolamine dihexadec 9enoyl n C161 → 2 S Adenosyl L homocysteine + cyclopropane phosphatidylethanolamine dihexadec 9 10 cyclo anoyl n C160 cyclo + 2 H | cytosol | 2.1.1.79 | PP_2734 | -
2 acyl acyl carrier protein glycerophospho glycerol acyltransferase n C160 | 2 Acyl sn glycero 3 phosphoethanolamine n C180 + Octadecanoyl ACP n C180ACP → acyl carrier protein + phosphatidylethanolamine dioctadecanoyl n C180 | cytosol | 2.3.1.40 | PP_1700 | -
2 acyl acyl carrier protein glycerophospho glycerol acyltransferase n C160 | 2 Acyl sn glycero 3 phosphoethanolamine n C181 + cis octadec 11 enoyl acyl carrier protein n C181 → acyl carrier protein + phosphatidylethanolamine dioctadec 11 enoyl n C181 | cytosol | 2.3.1.40 | PP_1700 | -
cyclopropane fatty acid synthase Phosphatidylethanolamine n C180 | 2 S Adenosyl L methionine + phosphatidylethanolamine dioctadec 11 enoyl n C181 → 2 S Adenosyl L homocysteine + cyclopropane phosphatidylethanolamine dioctadec 11 12 cyclo anoyl n C180 cyclo + 2 H | cytosol | 2.1.1.79 | PP_2734 | -
acyl acyl carrier protein phosphate acyltransferase C120 | Dodecanoyl ACP n C120ACP + H + Phosphate → acyl carrier protein + Dodecanoly phosphate n C120 | cytosol | - | PP_1915 and PP_1912 | -
acyl phosphateglycerol 3 phosphate acyltransferase C120 | Dodecanoly phosphate n C120 + Glycerol 3 phosphate → 1 dodecanoyl sn glycerol 3 phosphate + H + Phosphate | cytosol | - | PP_0391 | -
1 tetradecanoyl sn glycerol 3 phosphate O acyltransferase n C120 | 1 dodecanoyl sn glycerol 3 phosphate + Dodecanoyl ACP n C120ACP → acyl carrier protein + 1 2 didodecanoyl sn glycerol 3 phosphate | cytosol | 2.3.1.51 | PP_1844 or PP_0058 | -
CDP diacylglycerol synthetase n C120 | CTP + H + 1 2 didodecanoyl sn glycerol 3 phosphate → CDP 1 2 didodecanoylglycerol + Diphosphate | cytosol | 2.7.7.41 | PP_1596 | -
Phosphatidylglycerol synthase n C120 | CDP 1 2 didodecanoylglycerol + Glycerol 3 phosphate → CMP + H + Phosphatidylglycerophosphate didodecanoyl n C120 | cytosol | 2.7.8.5 | PP_4097 | -
phosphatidylglycerol phosphate phosphatase n C140 | H2O + Phosphatidylglycerophosphate didodecanoyl n C120 → Phosphatidylglycerol didodecanoyl n C120 + Phosphate | cytosol | 3.1.3.27 | PP_0520 | -
Phosphatidylserine syntase n C120 | CDP 1 2 didodecanoylglycerol + L Serine → CMP + H + phosphatidylserine didodecanoyl n C120 | cytosol | 2.7.8.8 | PP_4677 or PP_3664 | -
Phosphatidylserine decarboxylase n C120 | H + phosphatidylserine didodecanoyl n C120 → CO2 + phosphatidylethanolamine didodecanoyl n C120 | cytosol | 4.1.1.65 | PP_4908 | -
Phosphatidate phosphatase n C120 | H2O + 1 2 didodecanoyl sn glycerol 3 phosphate → 1 2 Diacyl sn glycerol didodecanoyl n C120 + Phosphate | cytosol | 3.1.3.4 | - | -
diacylglycerol kinase n C120 | 1 2 Diacyl sn glycerol didodecanoyl n C120 + ATP → ADP + H + 1 2 didodecanoyl sn glycerol 3 phosphate | cytosol | 2.7.1.107 | PP_1636 or PP_2973 | -
acyl acyl carrier protein phosphate acyltransferase C140 | H + Myristoyl ACP n C140ACP + Phosphate → acyl carrier protein + Tetradecanoyl phosphate n C140 | cytosol | - | PP_1915 and PP_1912 | -
acyl phosphateglycerol 3 phosphate acyltransferase C140 | Glycerol 3 phosphate + Tetradecanoyl phosphate n C140 → 1 tetradecanoyl sn glycerol 3 phosphate + H + Phosphate | cytosol | - | PP_0391 | -
1 tetradecanoyl sn glycerol 3 phosphate O acyltransferase n C140 | 1 tetradecanoyl sn glycerol 3 phosphate + Myristoyl ACP n C140ACP → acyl carrier protein + 1 2 ditetradecanoyl sn glycerol 3 phosphate | cytosol | 2.3.1.51 | PP_1844 or PP_0058 | -
CDP diacylglycerol synthetase n C140 | CTP + H + 1 2 ditetradecanoyl sn glycerol 3 phosphate → CDP 1 2 ditetradecanoylglycerol + Diphosphate | cytosol | 2.7.7.41 | PP_1596 | -
Phosphatidylglycerol synthase n C140 | CDP 1 2 ditetradecanoylglycerol + Glycerol 3 phosphate → CMP + H + Phosphatidylglycerophosphate ditetradecanoyl n C140 | cytosol | 2.7.8.5 | PP_4097 | -
phosphatidylglycerol phosphate phosphatase n C140 | H2O + Phosphatidylglycerophosphate ditetradecanoyl n C140 → Phosphatidylglycerol ditetradecanoyl n C140 + Phosphate | cytosol | 3.1.3.27 | PP_0520 | -
Phosphatidylserine syntase n C140 | CDP 1 2 ditetradecanoylglycerol + L Serine → CMP + H + phosphatidylserine ditetradecanoyl n C140 | cytosol | 2.7.8.8 | PP_3664 or PP_4677 | -
Phosphatidylserine decarboxylase n C140 | H + phosphatidylserine ditetradecanoyl n C140 → CO2 + phosphatidylethanolamine ditetradecanoyl n C140 | cytosol | 4.1.1.65 | PP_4908 | -
Phosphatidate phosphatase n C140 | H2O + 1 2 ditetradecanoyl sn glycerol 3 phosphate → 1 2 Diacyl sn glycerol ditetradecanoyl n C140 + Phosphate | cytosol | 3.1.3.4 | - | -
diacylglycerol kinase n C140 | 1 2 Diacyl sn glycerol ditetradecanoyl n C140 + ATP → ADP + H + 1 2 ditetradecanoyl sn glycerol 3 phosphate | cytosol | 2.7.1.107 | PP_1636 or PP_2973 | -
acyl acyl carrier protein phosphate acyltransferase C141 | H + Phosphate + cis tetradec 7 enoyl acyl carrier protein n C141 → acyl carrier protein + Tetradecanoyl phosphate n C141 | cytosol | - | PP_1915 and PP_1912 | -
acyl phosphateglycerol 3 phosphate acyltransferase C141 | Glycerol 3 phosphate + Tetradecanoyl phosphate n C141 → 1 tetradec 7 enoyl sn glycerol 3 phosphate + H + Phosphate | cytosol | - | PP_0391 | -
1 tetradec 7 enoyl sn glycerol 3 phosphate O acyltransferase n C141 | 1 tetradec 7 enoyl sn glycerol 3 phosphate + cis tetradec 7 enoyl acyl carrier protein n C141 → acyl carrier protein + 1 2 ditetradec 7 enoyl sn glycerol 3 phosphate | cytosol | 2.3.1.51 | PP_0058 or PP_1844 | -
CDP diacylglycerol synthetase n C141 | CTP + H + 1 2 ditetradec 7 enoyl sn glycerol 3 phosphate → CDP 1 2 ditetradec 7 enoylglycerol + Diphosphate | cytosol | 2.7.7.41 | PP_1596 | -
Phosphatidylglycerol synthase n C141 | CDP 1 2 ditetradec 7 enoylglycerol + Glycerol 3 phosphate → CMP + H + Phosphatidylglycerophosphate ditetradec 7 enoyl n C141 | cytosol | 2.7.8.5 | PP_4097 | -
phosphatidylglycerol phosphate phosphatase n C141 | H2O + Phosphatidylglycerophosphate ditetradec 7 enoyl n C141 → Phosphatidylglycerol ditetradec 7 enoyl n C141 + Phosphate | cytosol | 3.1.3.27 | PP_0520 | -
Phosphatidylserine syntase n C141 | CDP 1 2 ditetradec 7 enoylglycerol + L Serine → CMP + H + phosphatidylserine ditetradec 7 enoyl n C141 | cytosol | 2.7.8.8 | PP_3664 or PP_4677 | -
Phosphatidylserine decarboxylase n C141 | H + phosphatidylserine ditetradec 7 enoyl n C141 → CO2 + phosphatidylethanolamine ditetradec 7 enoyl n C141 | cytosol | 4.1.1.65 | PP_4908 | -
Phosphatidate phosphatase n C141 | H2O + 1 2 ditetradec 7 enoyl sn glycerol 3 phosphate → 1 2 Diacyl sn glycerol ditetradec 7 enoyl n C141 + Phosphate | cytosol | 3.1.3.4 | - | -
diacylglycerol kinase n C141 | 1 2 Diacyl sn glycerol ditetradec 7 enoyl n C141 + ATP → ADP + H + 1 2 ditetradec 7 enoyl sn glycerol 3 phosphate | cytosol | 2.7.1.107 | PP_2973 or PP_1636 | -
acyl acyl carrier protein phosphate acyltransferase C160 | H + Palmitoyl ACP n C160ACP + Phosphate → acyl carrier protein + Hexadecanoyl phosphate n C160 | cytosol | - | PP_1915 and PP_1912 | -
acyl phosphateglycerol 3 phosphate acyltransferase C160 | Glycerol 3 phosphate + Hexadecanoyl phosphate n C160 → 1 hexadecanoyl sn glycerol 3 phosphate + H + Phosphate | cytosol | - | PP_0391 | -
1 hexadecanoyl sn glycerol 3 phosphate O acyltransferase n C160 | 1 hexadecanoyl sn glycerol 3 phosphate + Palmitoyl ACP n C160ACP → acyl carrier protein + 1 2 dihexadecanoyl sn glycerol 3 phosphate | cytosol | 2.3.1.51 | PP_1844 or PP_0058 | -
CDP diacylglycerol synthetase n C160 | CTP + H + 1 2 dihexadecanoyl sn glycerol 3 phosphate → CDP 1 2 dihexadecanoylglycerol + Diphosphate | cytosol | 2.7.7.41 | PP_1596 | -
Phosphatidylglycerol synthase n C160 | CDP 1 2 dihexadecanoylglycerol + Glycerol 3 phosphate → CMP + H + Phosphatidylglycerophosphate dihexadecanoyl n C160 | cytosol | 2.7.8.5 | PP_4097 | -
phosphatidylglycerol phosphate phosphatase n C160 | H2O + Phosphatidylglycerophosphate dihexadecanoyl n C160 → Phosphatidylglycerol dihexadecanoyl n C160 + Phosphate | cytosol | 3.1.3.27 | PP_0520 | -
Phosphatidylserine syntase n C160 | CDP 1 2 dihexadecanoylglycerol + L Serine → CMP + H + phosphatidylserine dihexadecanoyl n C160 | cytosol | 2.7.8.8 | PP_4677 or PP_3664 | -
Phosphatidylserine decarboxylase n C160 | H + phosphatidylserine dihexadecanoyl n C160 → CO2 + phosphatidylethanolamine dihexadecanoyl n C160 | cytosol | 4.1.1.65 | PP_4908 | -
Phosphatidate phosphatase n C160 | H2O + 1 2 dihexadecanoyl sn glycerol 3 phosphate → 1 2 Diacyl sn glycerol dihexadecanoyl n C160 + Phosphate | cytosol | 3.1.3.4 | - | -
diacylglycerol kinase n C160 | 1 2 Diacyl sn glycerol dihexadecanoyl n C160 + ATP → ADP + H + 1 2 dihexadecanoyl sn glycerol 3 phosphate | cytosol | 2.7.1.107 | PP_1636 or PP_2973 | -
acyl acyl carrier protein phosphate acyltransferase C161 | H + cis hexadec 9 enoyl acyl carrier protein n C161 + Phosphate → acyl carrier protein + Hexadecanoyl phosphate n C161 | cytosol | - | PP_1915 and PP_1912 | -
acyl phosphateglycerol 3 phosphate acyltransferase C161 | Glycerol 3 phosphate + Hexadecanoyl phosphate n C161 → 1 hexadec 9 enoyl sn glycerol 3 phosphate + H + Phosphate | cytosol | - | PP_0391 | -
1 hexadec 7 enoyl sn glycerol 3 phosphate O acyltransferase n C161 | 1 hexadec 9 enoyl sn glycerol 3 phosphate + cis hexadec 9 enoyl acyl carrier protein n C161 → acyl carrier protein + 1 2 dihexadec 9 enoyl sn glycerol 3 phosphate | cytosol | 2.3.1.51 | PP_1844 or PP_0058 | -
CDP diacylglycerol synthetase n C161 | CTP + H + 1 2 dihexadec 9 enoyl sn glycerol 3 phosphate → CDP 1 2 dihexadec 9 enoylglycerol + Diphosphate | cytosol | 2.7.7.41 | PP_1596 | -
Phosphatidylglycerol synthase n C161 | CDP 1 2 dihexadec 9 enoylglycerol + Glycerol 3 phosphate → CMP + H + Phosphatidylglycerophosphate dihexadec 9 enoyl n C161 | cytosol | 2.7.8.5 | PP_4097 | -
phosphatidylglycerol phosphate phosphatase n C161 | H2O + Phosphatidylglycerophosphate dihexadec 9 enoyl n C161 → Phosphatidylglycerol dihexadec 9 enoyl n C161 + Phosphate | cytosol | 3.1.3.27 | PP_0520 | -
Phosphatidylserine syntase n C161 | CDP 1 2 dihexadec 9 enoylglycerol + L Serine → CMP + H + phosphatidylserine dihexadec 9 enoyl n C161 | cytosol | 2.7.8.8 | PP_4677 or PP_3664 | -
Phosphatidylserine decarboxylase n C161 | H + phosphatidylserine dihexadec 9 enoyl n C161 → CO2 + phosphatidylethanolamine dihexadec 9enoyl n C161 | cytosol | 4.1.1.65 | PP_4908 | -
Phosphatidate phosphatase n C161 | H2O + 1 2 dihexadec 9 enoyl sn glycerol 3 phosphate → 1 2 Diacyl sn glycerol dihexadec 9 enoyl n C161 + Phosphate | cytosol | 3.1.3.4 | - | -
diacylglycerol kinase n C161 | 1 2 Diacyl sn glycerol dihexadec 9 enoyl n C161 + ATP → ADP + H + 1 2 dihexadec 9 enoyl sn glycerol 3 phosphate | cytosol | 2.7.1.107 | PP_1636 or PP_2973 | -
acyl acyl carrier protein phosphate acyltransferase C180 | H + Octadecanoyl ACP n C180ACP + Phosphate → acyl carrier protein + Octadecanoyl phosphate n C180 | cytosol | - | PP_1915 and PP_1912 | -
acyl phosphateglycerol 3 phosphate acyltransferase C180 | Glycerol 3 phosphate + Octadecanoyl phosphate n C180 → 1 octadecanoyl sn glycerol 3 phosphate + H + Phosphate | cytosol | - | PP_0391 | -
1 octadecanoyl sn glycerol 3 phosphate O acyltransferase n C180 | 1 octadecanoyl sn glycerol 3 phosphate + Octadecanoyl ACP n C180ACP → acyl carrier protein + 1 2 dioctadecanoyl sn glycerol 3 phosphate | cytosol | 2.3.1.51 | PP_1844 or PP_0058 | -
CDP diacylglycerol synthetase n C180 | CTP + H + 1 2 dioctadecanoyl sn glycerol 3 phosphate → CDP 1 2 dioctadecanoylglycerol + Diphosphate | cytosol | 2.7.7.41 | PP_1596 | -
Phosphatidylglycerol synthase n C180 | CDP 1 2 dioctadecanoylglycerol + Glycerol 3 phosphate → CMP + H + Phosphatidylglycerophosphate dioctadecanoyl n C180 | cytosol | 2.7.8.5 | PP_4097 | -
phosphatidylglycerol phosphate phosphatase n C180 | H2O + Phosphatidylglycerophosphate dioctadecanoyl n C180 → Phosphatidylglycerol dioctadecanoyl n C180 + Phosphate | cytosol | 3.1.3.27 | PP_0520 | -
Phosphatidylserine syntase n C180 | CDP 1 2 dioctadecanoylglycerol + L Serine → CMP + H + phosphatidylserine dioctadecanoyl n C180 | cytosol | 2.7.8.8 | PP_3664 or PP_4677 | -
Phosphatidylserine decarboxylase n C180 | H + phosphatidylserine dioctadecanoyl n C180 → CO2 + phosphatidylethanolamine dioctadecanoyl n C180 | cytosol | 4.1.1.65 | PP_4908 | -
Phosphatidate phosphatase n C180 | H2O + 1 2 dioctadecanoyl sn glycerol 3 phosphate → 1 2 Diacyl sn glycerol dioctadecanoyl n C180 + Phosphate | cytosol | 3.1.3.4 | - | -
diacylglycerol kinase n C180 | 1 2 Diacyl sn glycerol dioctadecanoyl n C180 + ATP → ADP + H + 1 2 dioctadecanoyl sn glycerol 3 phosphate | cytosol | 2.7.1.107 | PP_1636 or PP_2973 | -
acyl acyl carrier protein phosphate acyltransferase C181 | H + cis octadec 11 enoyl acyl carrier protein n C181 + Phosphate → acyl carrier protein + Octadecanoyl phosphate n C181 | cytosol | - | PP_1915 and PP_1912 | -
acyl phosphateglycerol 3 phosphate acyltransferase C181 | Glycerol 3 phosphate + Octadecanoyl phosphate n C181 → 1 octadec 11 enoyl sn glycerol 3 phosphate + H + Phosphate | cytosol | - | PP_0391 | -
1 octadec 7 enoyl sn glycerol 3 phosphate O acyltransferase n C181 | 1 octadec 11 enoyl sn glycerol 3 phosphate + cis octadec 11 enoyl acyl carrier protein n C181 → acyl carrier protein + 1 2 dioctadec 11 enoyl sn glycerol 3 phosphate | cytosol | 2.3.1.51 | PP_1844 or PP_0058 | -
CDP diacylglycerol synthetase n C181 | CTP + H + 1 2 dioctadec 11 enoyl sn glycerol 3 phosphate → CDP 1 2 dioctadec 11 enoylglycerol + Diphosphate | cytosol | 2.7.7.41 | PP_1596 | -
Phosphatidylglycerol synthase n C181 | CDP 1 2 dioctadec 11 enoylglycerol + Glycerol 3 phosphate → CMP + H + Phosphatidylglycerophosphate dioctadec 11 enoyl n C181 | cytosol | 2.7.8.5 | PP_4097 | -
phosphatidylglycerol phosphate phosphatase n C181 | H2O + Phosphatidylglycerophosphate dioctadec 11 enoyl n C181 → Phosphatidylglycerol dioctadec 11 enoyl n C181 + Phosphate | cytosol | 3.1.3.27 | PP_0520 | -
Phosphatidylserine syntase n C181 | CDP 1 2 dioctadec 11 enoylglycerol + L Serine → CMP + H + phosphatidylserine dioctadec 11 enoyl n C181 | cytosol | 2.7.8.8 | PP_4677 or PP_3664 | -
Phosphatidylserine decarboxylase n C181 | H + phosphatidylserine dioctadec 11 enoyl n C181 → CO2 + phosphatidylethanolamine dioctadec 11 enoyl n C181 | cytosol | 4.1.1.65 | PP_4908 | -
Phosphatidate phosphatase n C181 | H2O + 1 2 dioctadec 11 enoyl sn glycerol 3 phosphate → 1 2 Diacyl sn glycerol dioctadec 11 enoyl n C181 + Phosphate | cytosol | 3.1.3.4 | - | -
diacylglycerol kinase n C181 | 1 2 Diacyl sn glycerol dioctadec 11 enoyl n C181 + ATP → ADP + H + 1 2 dioctadec 11 enoyl sn glycerol 3 phosphate | cytosol | 2.7.1.107 | PP_1636 or PP_2973 | -
apolipoprotein N acyltransferase phosphatidylethanolamine periplasm | applipoprotein + phosphatidylethanolamine dihexadecanoyl n C160 → 2 Acyl sn glycero 3 phosphoethanolamine n C160 + lipoprotein | periplasm | - | PP_4790 and PP_5226 | -
apolipoprotein N acyltransferase phosphatidylethanolamine periplasm | applipoprotein + phosphatidylethanolamine dihexadec 9enoyl n C161 → 2 Acyl sn glycero 3 phosphoethanolamine n C161 + lipoprotein acylated C161 | periplasm | - | PP_4790 and PP_5226 | -
apolipoprotein N acyltransferase phosphatidylethanolamine periplasm | applipoprotein + phosphatidylethanolamine dioctadecanoyl n C180 → 2 Acyl sn glycero 3 phosphoethanolamine n C180 + lipoprotein acylated C180 | periplasm | - | PP_4790 and PP_5226 | -
apolipoprotein N acyltransferase phosphatidylethanolamine periplasm | applipoprotein + phosphatidylethanolamine dioctadec 11 enoyl n C181 → 2 Acyl sn glycero 3 phosphoethanolamine n C181 + lipoprotein acylated C181 | periplasm | - | PP_4790 and PP_5226 | -
Glycerophosphodiester phosphodiesterase Glycerophosphoethanolamine | sn Glycero 3 phosphoethanolamine + H2O → Ethanolamine + Glycerol 3 phosphate + H | cytosol | 3.1.4.46 | PP_2152 | -
glycerol 3 phosphate acyltransferase C120 | Dodecanoyl ACP n C120ACP + Glycerol 3 phosphate → 1 dodecanoyl sn glycerol 3 phosphate + acyl carrier protein | cytosol | 2.3.1.15 | PP_1520 | -
glycerol 3 phosphate acyltransferase C140 | Glycerol 3 phosphate + Myristoyl ACP n C140ACP → 1 tetradecanoyl sn glycerol 3 phosphate + acyl carrier protein | cytosol | 2.3.1.15 | PP_1520 | -
glycerol 3 phosphate acyltransferase C141 | Glycerol 3 phosphate + cis tetradec 7 enoyl acyl carrier protein n C141 → 1 tetradec 7 enoyl sn glycerol 3 phosphate + acyl carrier protein | cytosol | 2.3.1.15 | PP_1520 | -
glycerol 3 phosphate acyltransferase C160 | Glycerol 3 phosphate + Palmitoyl ACP n C160ACP → 1 hexadecanoyl sn glycerol 3 phosphate + acyl carrier protein | cytosol | 2.3.1.15 | PP_1520 | -
glycerol 3 phosphate acyltransferase C161 | Glycerol 3 phosphate + cis hexadec 9 enoyl acyl carrier protein n C161 → 1 hexadec 9 enoyl sn glycerol 3 phosphate + acyl carrier protein | cytosol | 2.3.1.15 | PP_1520 | -
glycerol 3 phosphate acyltransferase C180 | Glycerol 3 phosphate + Octadecanoyl ACP n C180ACP → 1 octadecanoyl sn glycerol 3 phosphate + acyl carrier protein | cytosol | 2.3.1.15 | PP_1520 | -
glycerol 3 phosphate acyltransferase C181 | Glycerol 3 phosphate + cis octadec 11 enoyl acyl carrier protein n C181 → 1 octadec 11 enoyl sn glycerol 3 phosphate + acyl carrier protein | cytosol | 2.3.1.15 | PP_1520 | -
Glycerophosphodiester phosphodiesterase Glycerophosphoglycerol | Glycerophosphoglycerol + H2O → Glycerol 3 phosphate + Glycerol + H | cytosol | 3.1.4.46 | PP_2152 | -
phosphatidylglycerol phosphate phosphatase periplasm n C140 | H2O + Phosphatidylglycerophosphate didodecanoyl n C120 → Phosphatidylglycerol didodecanoyl n C120 + Phosphate | periplasm | 3.1.3.27 | PP_0520 | -
cardiolipin synthase periplasmic n C120 | 2 Phosphatidylglycerol didodecanoyl n C120 ⇌ cardiolipin tetradodecanoyl n C120 + Glycerol | periplasm | - | PP_5364 or PP_3264 | -
cardiolipin hydrolase periplasm n C120 | cardiolipin tetradodecanoyl n C120 + H2O → H + 1 2 didodecanoyl sn glycerol 3 phosphate + Phosphatidylglycerol didodecanoyl n C120 | periplasm | - | - | -
cardiolipin synthase periplasmic n C140 | 2 Phosphatidylglycerol ditetradecanoyl n C140 ⇌ cardiolipin tetratetradecanoyl n C140 + Glycerol | periplasm | - | PP_3264 or PP_5364 | -
cardiolipin hydrolase periplasm n C140 | cardiolipin tetratetradecanoyl n C140 + H2O → H + 1 2 ditetradecanoyl sn glycerol 3 phosphate + Phosphatidylglycerol ditetradecanoyl n C140 | periplasm | - | - | -
cardiolipin synthase periplasmic n C141 | 2 Phosphatidylglycerol ditetradec 7 enoyl n C141 ⇌ cardiolipin tetratetradec 7 enoyl n C141 + Glycerol | periplasm | - | PP_5364 or PP_3264 | -
cardiolipin hydrolase periplasm n C141 | cardiolipin tetratetradec 7 enoyl n C141 + H2O → H + 1 2 ditetradec 7 enoyl sn glycerol 3 phosphate + Phosphatidylglycerol ditetradec 7 enoyl n C141 | periplasm | - | - | -
cardiolipin synthase periplasmic n C160 | 2 Phosphatidylglycerol dihexadecanoyl n C160 ⇌ cardiolipin tetrahexadecanoyl n C160 + Glycerol | periplasm | - | PP_5364 or PP_3264 | -
cardiolipin hydrolase periplasm n C160 | cardiolipin tetrahexadecanoyl n C160 + H2O → H + 1 2 dihexadecanoyl sn glycerol 3 phosphate + Phosphatidylglycerol dihexadecanoyl n C160 | periplasm | - | - | -
apolipoprotein N acyltransferase phosphatidylglycerol periplasm | applipoprotein + Phosphatidylglycerol dihexadecanoyl n C160 → 2 Acyl sn glycero 3 phosphoglycerol n C160 + lipoprotein | periplasm | - | PP_4790 and PP_5226 | -
Phospholipase A1 phosphatidylglycerol n C160 periplasm | H2O + Phosphatidylglycerol dihexadecanoyl n C160 → 2 Acyl sn glycero 3 phosphoglycerol n C160 + H + Hexadecanoate n C160 | periplasm | 3.1.1.32 | - | -
Phospholipase A2 phosphatidylglycerol n C160 periplasm | H2O + Phosphatidylglycerol dihexadecanoyl n C160 → 1 Acyl sn glycero 3 phosphoglycerol n C160 + H + Hexadecanoate n C160 | periplasm | 3.1.1.4 | - | -
Lysophospholipase L1 2 acylglycerophosphoglycerol n C160 periplasm | 1 Acyl sn glycero 3 phosphoglycerol n C160 + H2O → Glycerophosphoglycerol + H + Hexadecanoate n C160 | periplasm | 3.1.1.5 | PP_2318 | -
cardiolipin synthase periplasmic n C161 | 2 Phosphatidylglycerol dihexadec 9 enoyl n C161 ⇌ cardiolipin tetrahexadec 9 enoyl n C161 + Glycerol | periplasm | - | PP_5364 or PP_3264 | -
cardiolipin hydrolase periplasm n C161 | cardiolipin tetrahexadec 9 enoyl n C161 + H2O → H + 1 2 dihexadec 9 enoyl sn glycerol 3 phosphate + Phosphatidylglycerol dihexadec 9 enoyl n C161 | periplasm | - | - | -
apolipoprotein N acyltransferase phosphatidylglycerol periplasm | applipoprotein + Phosphatidylglycerol dihexadec 9 enoyl n C161 → 2 Acyl sn glycero 3 phosphoglycerol n C161 + lipoprotein acylated C161 | periplasm | - | PP_4790 and PP_5226 | -
Phospholipase A1 phosphatidylglycerol n C161 periplasm | H2O + Phosphatidylglycerol dihexadec 9 enoyl n C161 → 2 Acyl sn glycero 3 phosphoglycerol n C161 + H + Hexadecenoate n C161 | periplasm | 3.1.1.32 | - | -
Phospholipase A2 phosphatidylglycerol n C161 periplasm | H2O + Phosphatidylglycerol dihexadec 9 enoyl n C161 → 1 Acyl sn glycero 3 phosphoglycerol n C161 + H + Hexadecenoate n C161 | periplasm | 3.1.1.4 | - | -
Lysophospholipase L1 2 acylglycerophosphoglycerol n C161 periplasm | 1 Acyl sn glycero 3 phosphoglycerol n C161 + H2O → Glycerophosphoglycerol + H + Hexadecenoate n C161 | periplasm | 3.1.1.5 | PP_2318 | -
cardiolipin synthase periplasmic n C180 | 2 Phosphatidylglycerol dioctadecanoyl n C180 ⇌ cardiolipin tetraoctadecanoyl n C180 + Glycerol | periplasm | - | PP_5364 or PP_3264 | -
cardiolipin hydrolase periplasm n C180 | cardiolipin tetraoctadecanoyl n C180 + H2O → H + 1 2 dioctadecanoyl sn glycerol 3 phosphate + Phosphatidylglycerol dioctadecanoyl n C180 | periplasm | - | - | -
apolipoprotein N acyltransferase phosphatidylglycerol periplasm | applipoprotein + Phosphatidylglycerol dioctadecanoyl n C180 → 2 Acyl sn glycero 3 phosphoglycerol n C180 + lipoprotein acylated C180 | periplasm | - | PP_4790 and PP_5226 | -
Phospholipase A1 phosphatidylglycerol n C180 periplasm | H2O + Phosphatidylglycerol dioctadecanoyl n C180 → 2 Acyl sn glycero 3 phosphoglycerol n C180 + H + octadecanoate n C180 | periplasm | 3.1.1.32 | - | -
Phospholipase A2 phosphatidylglycerol n C180 periplasm | H2O + Phosphatidylglycerol dioctadecanoyl n C180 → 1 Acyl sn glycero 3 phosphoglycerol n C180 + H + octadecanoate n C180 | periplasm | 3.1.1.4 | - | -
Lysophospholipase L1 2 acylglycerophosphoglycerol n C180 periplasm | 1 Acyl sn glycero 3 phosphoglycerol n C180 + H2O → Glycerophosphoglycerol + H + octadecanoate n C180 | periplasm | 3.1.1.5 | PP_2318 | -
cardiolipin synthase periplasmic n C181 | 2 Phosphatidylglycerol dioctadec 11 enoyl n C181 ⇌ cardiolipin tetraoctadec 11 enoyl n C181 + Glycerol | periplasm | - | PP_5364 or PP_3264 | -
cardiolipin hydrolase periplasm n C181 | cardiolipin tetraoctadec 11 enoyl n C181 + H2O → H + 1 2 dioctadec 11 enoyl sn glycerol 3 phosphate + Phosphatidylglycerol dioctadec 11 enoyl n C181 | periplasm | - | - | -
apolipoprotein N acyltransferase phosphatidylglycerol periplasm | applipoprotein + Phosphatidylglycerol dioctadec 11 enoyl n C181 → 2 Acyl sn glycero 3 phosphoglycerol n C181 + lipoprotein acylated C181 | periplasm | - | PP_4790 and PP_5226 | -
Phospholipase A1 phosphatidylglycerol n C181 periplasm | H2O + Phosphatidylglycerol dioctadec 11 enoyl n C181 → 2 Acyl sn glycero 3 phosphoglycerol n C181 + H + vaccenic acid | periplasm | 3.1.1.32 | - | -
Phospholipase A2 phosphatidylglycerol n C181 periplasm | H2O + Phosphatidylglycerol dioctadec 11 enoyl n C181 → 1 Acyl sn glycero 3 phosphoglycerol n C181 + H + vaccenic acid | periplasm | 3.1.1.4 | - | -
Lysophospholipase L1 2 acylglycerophosphoglycerol n C181 periplasm | 1 Acyl sn glycero 3 phosphoglycerol n C181 + H2O → Glycerophosphoglycerol + H + vaccenic acid | periplasm | 3.1.1.5 | PP_2318 | -
phosphatidylglycerol phosphate phosphatase periplasm n C140 | H2O + Phosphatidylglycerophosphate ditetradecanoyl n C140 → Phosphatidylglycerol ditetradecanoyl n C140 + Phosphate | periplasm | 3.1.3.27 | PP_0520 | -
phosphatidylglycerol phosphate phosphatase periplasm n C141 | H2O + Phosphatidylglycerophosphate ditetradec 7 enoyl n C141 → Phosphatidylglycerol ditetradec 7 enoyl n C141 + Phosphate | periplasm | 3.1.3.27 | PP_0520 | -
phosphatidylglycerol phosphate phosphatase periplasm n C160 | H2O + Phosphatidylglycerophosphate dihexadecanoyl n C160 → Phosphatidylglycerol dihexadecanoyl n C160 + Phosphate | periplasm | 3.1.3.27 | PP_0520 | -
phosphatidylglycerol phosphate phosphatase periplasm n C161 | H2O + Phosphatidylglycerophosphate dihexadec 9 enoyl n C161 → Phosphatidylglycerol dihexadec 9 enoyl n C161 + Phosphate | periplasm | 3.1.3.27 | PP_0520 | -
phosphatidylglycerol phosphate phosphatase periplasm n C180 | H2O + Phosphatidylglycerophosphate dioctadecanoyl n C180 → Phosphatidylglycerol dioctadecanoyl n C180 + Phosphate | periplasm | 3.1.3.27 | PP_0520 | -
phosphatidylglycerol phosphate phosphatase periplasm n C181 | H2O + Phosphatidylglycerophosphate dioctadec 11 enoyl n C181 → Phosphatidylglycerol dioctadec 11 enoyl n C181 + Phosphate | periplasm | 3.1.3.27 | PP_0520 | -
Phospholipase A1 phosphatidylethanolamine n C160 periplasm | H2O + phosphatidylethanolamine dihexadecanoyl n C160 → 2 Acyl sn glycero 3 phosphoethanolamine n C160 + H + Hexadecanoate n C160 | periplasm | 3.1.1.32 | - | -
Phospholipase A1 phosphatidylethanolamine n C161 periplasm | H2O + phosphatidylethanolamine dihexadec 9enoyl n C161 → 2 Acyl sn glycero 3 phosphoethanolamine n C161 + H + Hexadecenoate n C161 | periplasm | 3.1.1.32 | - | -
Phospholipase A1 phosphatidylethanolamine n C180 periplasm | H2O + phosphatidylethanolamine dioctadecanoyl n C180 → 2 Acyl sn glycero 3 phosphoethanolamine n C180 + H + octadecanoate n C180 | periplasm | 3.1.1.32 | - | -
Phospholipase A1 phosphatidylethanolamine n C181 periplasm | H2O + phosphatidylethanolamine dioctadec 11 enoyl n C181 → 2 Acyl sn glycero 3 phosphoethanolamine n C181 + H + vaccenic acid | periplasm | 3.1.1.32 | - | -
Phospholipase A2 phosphatidylethanolamine n C160 periplasm | H2O + phosphatidylethanolamine dihexadecanoyl n C160 → 1 Acyl sn glycero 3 phosphoethanolamine n C160 + H + Hexadecanoate n C160 | periplasm | 3.1.1.4 | - | -
Lysophospholipase L1 2 acylglycerophosphoethanolamine n C160 periplasm | 1 Acyl sn glycero 3 phosphoethanolamine n C160 + H2O → sn Glycero 3 phosphoethanolamine + H + Hexadecanoate n C160 | periplasm | 3.1.1.5 | PP_2318 | -
Phospholipase A2 phosphatidylethanolamine n C161 periplasm | H2O + phosphatidylethanolamine dihexadec 9enoyl n C161 → 1 Acyl sn glycero 3 phosphoethanolamine n C161 + H + Hexadecenoate n C161 | periplasm | 3.1.1.4 | - | -
Lysophospholipase L1 2 acylglycerophosphoethanolamine n C161 periplasm | 1 Acyl sn glycero 3 phosphoethanolamine n C161 + H2O → sn Glycero 3 phosphoethanolamine + H + Hexadecenoate n C161 | periplasm | 3.1.1.5 | PP_2318 | -
Phospholipase A2 phosphatidylethanolamine n C180 periplasm | H2O + phosphatidylethanolamine dioctadecanoyl n C180 → 1 Acyl sn glycero 3 phosphoethanolamine n C180 + H + octadecanoate n C180 | periplasm | 3.1.1.4 | - | -
Lysophospholipase L1 2 acylglycerophosphoethanolamine n C180 periplasm | 1 Acyl sn glycero 3 phosphoethanolamine n C180 + H2O → sn Glycero 3 phosphoethanolamine + H + octadecanoate n C180 | periplasm | 3.1.1.5 | PP_2318 | -
Phospholipase A2 phosphatidylethanolamine n C181 periplasm | H2O + phosphatidylethanolamine dioctadec 11 enoyl n C181 → 1 Acyl sn glycero 3 phosphoethanolamine n C181 + H + vaccenic acid | periplasm | 3.1.1.4 | - | -
Lysophospholipase L1 2 acylglycerophosphoethanolamine n C181 periplasm | 1 Acyl sn glycero 3 phosphoethanolamine n C181 + H2O → sn Glycero 3 phosphoethanolamine + H + vaccenic acid | periplasm | 3.1.1.5 | PP_2318 | -